# Degradation of aromatic compounds - Sphingomonas radiodurans
KEGG pathway srad01220
Organism: Sphingomonas radiodurans (Prokaryotes > Bacteria > Alphaproteobacteria > Sphingomonas)
The steps and any description are KEGG's general ones. This genome's genes are matched to them by orthology.
Class: Pathway map

Reactions:
* 2-Hydroxymuconate <=> gamma-Oxalocrotonate (R03966, EC 5.3.2.6). Catalysed by 4-oxalocrotonate tautomerase: LLW23_07670.
* 2-Hydroxy-5-methyl-cis,cis-muconate <=> 2-Oxo-5-methyl-cis-muconate (R05389, EC 5.3.2.6). Catalysed by 4-oxalocrotonate tautomerase: LLW23_07670.
* trans-Cinnamate => cis-3-(3-Carboxyethenyl)-3,5-cyclohexadiene-1,2-diol. trans-Cinnamate + Oxygen + NADH + H+ <=> cis-3-(3-Carboxyethenyl)-3,5-cyclohexadiene-1,2-diol + NAD+ (R06783, EC 1.14.12.19). Catalysed by 3-phenylpropionate/trans-cinnamate dioxygenase ferredoxin reductase component: LLW23_10240.
* 4-Methylbenzyl alcohol => p-Tolualdehyde. 4-Methylbenzyl alcohol + NAD+ <=> p-Tolualdehyde + NADH + H+ (R05282, EC 1.1.1.90). Catalysed by aryl-alcohol dehydrogenase: LLW23_13440.
* 2-Methylbenzyl alcohol => 2-Methylbenzaldehyde. 2-Methylbenzyl alcohol + NAD+ <=> 2-Methylbenzaldehyde + NADH + H+ (R05348, EC 1.1.1.90). Catalysed by aryl-alcohol dehydrogenase: LLW23_13440.
* 3-Methylbenzyl alcohol => 3-Methylbenzaldehyde. 3-Methylbenzyl alcohol + NAD+ <=> 3-Methylbenzaldehyde + NADH + H+ (R05347, EC 1.1.1.90). Catalysed by aryl-alcohol dehydrogenase: LLW23_13440.
* Benzyl alcohol => Benzaldehyde. Benzyl alcohol + NAD+ <=> Benzaldehyde + NADH + H+ (R01763, EC 1.1.1.90). Catalysed by aryl-alcohol dehydrogenase: LLW23_13440.
* epsilon-Caprolactone => 6-Hydroxyhexanoic acid. epsilon-Caprolactone + H2O <=> 6-Hydroxyhexanoic acid (R03751, EC 3.1.1.17). Catalysed by gluconolactonase: LLW23_11195, LLW23_11975.
* Phenylpropanoate => cis-3-(Carboxy-ethyl)-3,5-cyclo-hexadiene-1,2-diol. Phenylpropanoate + Oxygen + NADH + H+ <=> cis-3-(Carboxy-ethyl)-3,5-cyclo-hexadiene-1,2-diol + NAD+ (R06782, EC 1.14.12.19). Catalysed by 3-phenylpropionate/trans-cinnamate dioxygenase ferredoxin reductase component: LLW23_10240.
* 1-Hydroxymethylnaphthalene => 1-Naphthaldehyde. 1-Hydroxymethylnaphthalene + NAD+ <=> 1-Naphthaldehyde + NADH + H+ (R06917, EC 1.1.1.1). Catalysed by S-(hydroxymethyl)glutathione dehydrogenase / alcohol dehydrogenase: LLW23_01320, LLW23_06260.
* (2-Naphthyl)methanol => 2-Naphthaldehyde. (2-Naphthyl)methanol + NAD+ <=> 2-Naphthaldehyde + NADH + H+ (R06927, EC 1.1.1.1). Catalysed by S-(hydroxymethyl)glutathione dehydrogenase / alcohol dehydrogenase: LLW23_01320, LLW23_06260.
